Glycine, serine and threonine metabolism in Candidatus Carsonella ruddii HC isolate Thao2000
Subsystem of Path2Models BMID000000142720, a genome-scale metabolic model of Candidatus Carsonella ruddii HC isolate Thao2000. It holds 9 reactions and 6 genes.
The model assigns no subsystems; reactions are grouped by the KEGG pathway of their KEGG reaction, so a group may be only a fragment of its pathway. Arrows are two-way because the pipeline did not curate directions.

1. ATP:L-aspartate 4-phosphotransferase (MNXR861_i), EC 2.7.2.4
   ATP + L-aspartate(1-) <=> 4-phosphonato-L-aspartic acid(2-) + ADP  (intracellular)
   Genes: A353_RS01085 [A353_0144]

2. L-Aspartate-4-semialdehyde:NADP+ oxidoreductase (phosphorylating) (MNXR832_i), EC 1.2.1.11
   H(+) + 4-phosphonato-L-aspartic acid(2-) + NADPH <=> L-aspartate 4-semialdehyde + NADP(+) + phosphate  (intracellular)
   Genes: A353_RS00515 [A353_0111]

3. L-Homoserine:NAD+ oxidoreductase (MNXR3044_i), EC 1.1.1.3
   H(+) + NADH(2-) + L-aspartate 4-semialdehyde <=> L-homoserine zwitterion + NAD(+)  (intracellular)
   Genes: A353_RS00730 [A353_0160]

4. L-homoserine:NADP+ oxidoreductase (MNXR3045_i), EC 1.1.1.3
   H(+) + L-aspartate 4-semialdehyde + NADPH <=> L-homoserine zwitterion + NADP(+)  (intracellular)
   Genes: A353_RS00730 [A353_0160]

5. O-phospho-L-homoserine phosphate-lyase (adding water;L-threonine-forming) (MNXR5064_i), EC 4.2.3.1, 4.2.99.2
   O-phosphonato-L-homoserine(2-) + H2O <=> L-threonine zwitterion + phosphate  (intracellular)
   Genes: thrC [A353_0159]

6. Trimethylaminoacetate:L-homosysteine S-methyltransferase (MNXR949_i), EC 2.1.1.5
   homocysteine zwitterion + betaine <=> N,N-dimethylglycine zwitterion + L-methionine zwitterion  (intracellular)
   Genes: A353_RS00115 [A353_025]

7. S-aminomethyldihydrolipoylprotein:(6S)-tetrahydrofolate aminomethyltransferase (ammonia-forming) (MNXR55550_i), EC 2.1.2.10
   NH4(+) + dihydrolipoylprotein + (6R)-5,10-methylenetetrahydrofolate <=> (6S)-5,6,7,8-tetrahydrofolate + S(8)-aminomethyldihydrolipoylprotein  (intracellular)
   Genes: A353_RS00150 [A353_032]

8. 5,10-Methylenetetrahydrofolate:glycine hydroxymethyltransferase (MNXR2619_i), EC 2.1.2.1
   (6R)-5,10-methylenetetrahydrofolate + H2O + glycine <=> L-serine + (6S)-5,6,7,8-tetrahydrofolate  (intracellular)
   Genes: A353_RS00150 [A353_032]

9. L-Serine:glyoxylate aminotransferase (MNXR5465_i), EC 2.6.1.45
   L-serine + glyoxylate <=> glycine + 3-hydroxypyruvate  (intracellular)
   Genes: A353_RS00150 [A353_032]